One subsystem of iCY1106 (ModelSEED/ModelSEEDDatabase), a genome-scale metabolic model of an organism or community that the file does not name: 17 reactions and 18 genes.

1. glucose-6-phosphate dehydrogenase, EC 1.1.1.49
   alpha-d-glucose 6-phosphate + NADP+ <=> H+ + NADPH + d-glucono-1,5-lactone 6-phosphate  (cytoplasm)
   Genes: (MA-055-319) or (MA-090-189) or (MA-297-281)

2. 6-phosphogluconolactonase, EC 3.1.1.31
   H2O + d-glucono-1,5-lactone 6-phosphate => H+ + 6-phospho-d-gluconate  (cytoplasm)
   Genes: MA-173-202

3. Phosphogluconate dehydrogenase (decarboxylating), EC 1.1.1.44
   NADP+ + 6-phospho-d-gluconate => NADPH + CO2 + d-ribulose 5-phosphate  (cytoplasm)
   Genes: MA-268-129

4. Ribulose-phosphate 3-epimerase, EC 5.1.3.1
   d-ribulose 5-phosphate <=> d-xylulose 5-phosphate  (cytoplasm)
   Genes: MA-073-476

5. Transketolase, EC 2.2.1.1
   H+ + d-xylulose 5-phosphate + d-ribose 5-phosphate <=> d-glyceraldehyde 3-phosphate + sedoheptulose 7-phosphate  (cytoplasm)
   Genes: (MA-067-64) or (MA-090-17)

6. Transaldolase, EC 2.2.1.2
   d-glyceraldehyde 3-phosphate + sedoheptulose 7-phosphate <=> H+ + beta-d-fructose 6-phosphate + d-erythrose 4-phosphate  (cytoplasm)
   Genes: MA-334-306

7. Transketolase, EC 2.2.1.1
   H+ + d-xylulose 5-phosphate + d-erythrose 4-phosphate <=> beta-d-fructose 6-phosphate + d-glyceraldehyde 3-phosphate  (cytoplasm)
   Genes: (MA-067-64) or (MA-090-17)

8. Ribose-5-phosphate isomerase, EC 5.3.1.6
   d-ribulose 5-phosphate <=> d-ribose 5-phosphate  (cytoplasm)
   Genes: MA-133-4

9. Phosphoglucomutase, EC 5.4.2.2
   d-ribose 1-phosphate <=> d-ribose 5-phosphate  (cytoplasm)
   Genes: (MA-153-224) or (MA-139-271)

10. ribose-phosphate diphosphokinase, EC 2.7.6.1
   adenosine 5'-triphosphate + d-ribose 5-phosphate => H+ + adenosine 5'-monophosphate + 5-phospho-alpha-d-ribose 1-diphosphate  (cytoplasm)
   Genes: (MA-101-103) or (MA-297-502) or (MA-090-390)

11. 6-phosphogluconolactonase, EC 3.1.1.31
   H2O + d-glucono-1,5-lactone 6-phosphate => H+ + 6-phospho-d-gluconate  (extracellular)
   Genes: MA-173-202

12. Transketolase, EC 2.2.1.1
   H+ + d-ribose 5-phosphate + d-xylulose 5-phosphate <=> d-glyceraldehyde 3-phosphate + sedoheptulose 7-phosphate  (mitochondrion)
   Genes: MA-067-64

13. Transketolase, EC 2.2.1.1
   H+ + d-xylulose 5-phosphate + d-erythrose 4-phosphate <=> d-glyceraldehyde 3-phosphate + beta-d-fructose 6-phosphate  (mitochondrion)
   Genes: MA-067-64

14. Deoxyribokinase, EC 2.7.1.15
   adenosine 5'-triphosphate + deoxyribose => H+ + adenosine 5'-diphosphate + 2-Deoxy-D-ribose 5-phosphate  (cytoplasm)
   Genes: MA-073-517

15. phosphopentomutase, EC 5.4.2.7
   2-Deoxy-D-ribose 5-phosphate <=> 2-deoxy-d-ribose 1-phosphate  (cytoplasm)
   Genes: MA-139-271

16. ribose-phosphate diphosphokinase, EC 2.7.6.1
   adenosine 5'-triphosphate + d-ribose 5-phosphate <=> adenosine 5'-monophosphate + H+ + 5-phospho-alpha-d-ribose 1-diphosphate  (mitochondrion)
   Genes: (MA-090-390) or (MA-297-556)

17. Gluconokinase, EC 2.7.1.12
   adenosine 5'-triphosphate + d-gluconate => H+ + adenosine 5'-diphosphate + 6-phospho-d-gluconate  (cytoplasm)
   Genes: MA-120-460

Subsystem: Carbohydrate Metabolism:Pentose Phosphate Pathway